One subsystem of Pseudomonas_E_qingdaonensis_S5_bc5__testmultiplegenomes.RAST.fbamodel (TheMEMOLab/SalmonMicrobialGenomeAtlas_SMGA), a genome-scale metabolic model of an organism or community that the file does not name: 3 reactions and 15 genes.
The model file names no subsystems; reactions are grouped by the subsystem or pathway that their identifiers have in BiGG, VMH, KEGG or MetaCyc, so a group may be only a fragment of its pathway.

- ATP + Glycerol -> ADP + H+ + Glycerol-3-phosphate in the cytosol_0. ATP:glycerol 3-phosphotransferase (EC 2.7.1.30), encoded by Pseudomonas_E_qingdaonensis_S5_bc5__testmultiplegenomes.RAST.CDS.3763.
- NAD + Glycerol <-> NADH + H+ + D-Glyceraldehyde in the cytosol_0. Glycerol:NAD+ oxidoreductase (EC 1.1.1.-, 1.1.1.1, 1.1.1.21), encoded by Pseudomonas_E_qingdaonensis_S5_bc5__testmultiplegenomes.RAST.CDS.1337 or Pseudomonas_E_qingdaonensis_S5_bc5__testmultiplegenomes.RAST.CDS.2409 or Pseudomonas_E_qingdaonensis_S5_bc5__testmultiplegenomes.RAST.CDS.1980 or Pseudomonas_E_qingdaonensis_S5_bc5__testmultiplegenomes.RAST.CDS.1338 or Pseudomonas_E_qingdaonensis_S5_bc5__testmultiplegenomes.RAST.CDS.2201 or Pseudomonas_E_qingdaonensis_S5_bc5__testmultiplegenomes.RAST.CDS.1484 or Pseudomonas_E_qingdaonensis_S5_bc5__testmultiplegenomes.RAST.CDS.4326.
- H2O + NAD + D-Glyceraldehyde -> NADH + 2 H+ + Glycerate in the cytosol_0. D-Glyceraldehyde:NAD+ oxidoreductase (EC 1.2.1.3), encoded by Pseudomonas_E_qingdaonensis_S5_bc5__testmultiplegenomes.RAST.CDS.4835 or Pseudomonas_E_qingdaonensis_S5_bc5__testmultiplegenomes.RAST.CDS.4417 or Pseudomonas_E_qingdaonensis_S5_bc5__testmultiplegenomes.RAST.CDS.1979 or Pseudomonas_E_qingdaonensis_S5_bc5__testmultiplegenomes.RAST.CDS.522 or Pseudomonas_E_qingdaonensis_S5_bc5__testmultiplegenomes.RAST.CDS.1336 or Pseudomonas_E_qingdaonensis_S5_bc5__testmultiplegenomes.RAST.CDS.2741 or Pseudomonas_E_qingdaonensis_S5_bc5__testmultiplegenomes.RAST.CDS.5031.

Subsystem: Glycerolipid metabolism